Cell wall biosynthesis in Lactobacillus crispatus 125-2-CHN
Subsystem of AGORA 1.03 Lactobacillus crispatus 125-2-CHN, a genome-scale metabolic model of Lactobacillus crispatus 125-2-CHN. It holds 52 reactions and 22 genes.

- 45 D-alanine + 45 ATP + Prenol-45n teichoic acid → 45 AMP + 45 Water + 45 Diphosphate + Prenol-45n teichoic acid-alanine substituted in the cytosol. D-alanine-polyphosphoribitol ligase, encoded by 575595.3.peg.1102 and 575595.3.peg.1103 and 575595.3.peg.1104 and 575595.3.peg.1105.
- Acetyl-CoA + D-Glucosamine 1-phosphate → N-Acetyl-D-glucosamine 1-phosphate + Coenzyme A + proton in the cytosol. glucosamine-1-phosphate N-acetyltransferase (EC 2.3.1.157, 2.3.1.4), encoded by 575595.3.peg.1580.
- ATP + Ammonium + Undecaprenyl-diphospho-N-acetylmuramoyl-(N-acetylglucosamine)-L-alanyl-D-glutamyl-L-lysyl-D-alanyl-D-alanine → ADP + proton + hydrogenphosphate + Undecaprenyl-diphospho-N-acetylmuramoyl-(N-acetylglucosamine)-L-alanyl-D-glutaminyl-L-lysyl-D-alanyl-D-alanine in the cytosol. glutamine synthetase (uaaAgld) (EC 6.3.1.2), encoded by 575595.3.peg.754.
- Glycerol 3-phosphate + fa6coa,Iso-C16:0 CoA Isohexadecanoyl-CoA ⇌ 1-hexadecanoyl-sn-glycerol 3-phosphate + Coenzyme A in the cytosol. Hexadecanoyl(palmitoyl)-glycerol-3-phosphate O-acyltransferase, encoded by 575595.3.peg.368 and 575595.3.peg.538.
- D-Glucosamine 1-phosphate ⇌ D-Glucosamine 6-phosphate in the cytosol. phosphoglucosamine mutase (EC 5.4.2.10), encoded by 575595.3.peg.113 or 575595.3.peg.383.
- Prenol-45n teichoic acid + 45 UDPglucose ⇌ 45 proton + Prenol-45n teichoic acid-glucose substituted + 45 UDP in the cytosol. Polyglycerol-phosphate alpha-glucosyltransferase, encoded by 575595.3.peg.2036.
- Glycerol 3-phosphate + Stearoyl-CoA (n-C18:0CoA) → 1-octadecanoyl-sn-glycerol 3-phosphate + Coenzyme A in the cytosol. Stearoyl-glycerol-3-phosphate O-acyltransferase, encoded by 575595.3.peg.368 and 575595.3.peg.538.
- Glycerol 3-phosphate + Tetradecanoyl-CoA (n-C14:0CoA) ⇌ 1-tetradecanoyl-sn-glycerol 3-phosphate + Coenzyme A in the cytosol. Tetradecanoyl-CoA(myristoyl)-glycerol-3-phosphate O-acyltransferase, encoded by 575595.3.peg.368 and 575595.3.peg.538.
- dTDP-4-dehydro-6-deoxy-alpha-D-glucose(2-) → dTDP-4-dehydro-6-deoxy-L-mannose(2-) in the cytosol. DTDP-4-Dehydrorhamnose 3, 5-Epimerase (EC 5.1.3.13), encoded by 575595.3.peg.975.
- Myristoyllipoteichoic acid (n=24), linked, unsubstituted + 24 UDPglucose ⇌ 24 proton + Myristoyllipoteichoic acid (n=24), linked, glucose substituted + 24 UDP in the cytosol. Myristoyl-lipoteichoic acid synthesis n=24 linked glucose substituted, encoded by 575595.3.peg.2036.
- Palmitoyllipoteichoic acid (n=24), linked, unsubstituted + 24 UDPglucose ⇌ 24 proton + Palmitoyllipoteichoic acid (n=24), linked, glucose substituted + 24 UDP in the cytosol. Palmitoyl-lipoteichoic acid synthesis n=24 linked glucose substituted, encoded by 575595.3.peg.2036.
- Stearoyllipoteichoic acid (n=24), linked, unsubstituted + 24 UDPglucose ⇌ 24 proton + Stearoyllipoteichoic acid (n=24), linked, glucose substituted + 24 UDP in the cytosol. Stearoyl-lipoteichoic acsd synthesis n=24 linked glucose substituted, encoded by 575595.3.peg.2036.
- Anteisopentadecanoyllipoteichoic acid (n=24), linked, unsubstituted + 24 UDPglucose ⇌ Anteisopentadecanoyllipoteichoic acid (n=24), linked, glucose substituted + 24 proton + 24 UDP in the cytosol. Anteisopentadecanoyl-lipoteichoic acid synthesis n=24 linked glucose substituted, encoded by 575595.3.peg.2036.
- Anteisoheptadecanoyllipoteichoic acid (n=24), linked, unsubstituted + 24 UDPglucose ⇌ Anteisoheptadecanoyllipoteichoic acid (n=24), linked, glucose substituted + 24 proton + 24 UDP in the cytosol. Anteisoheptadecanoyl-lipoteichoic acid synthesis n=24 linked glucose substituted, encoded by 575595.3.peg.2036.
- Isotetradecanoyllipoteichoic acid (n=24), linked, unsubstituted + 24 UDPglucose ⇌ 24 proton + Isotetradecanoyllipoteichoic acid (n=24), linked, glucose substituted + 24 UDP in the cytosol. Isotetradecanoyl-lipoteichoic acid synthesis n=24 linked glucose substituted, encoded by 575595.3.peg.2036.
- Isopentadecanoyllipoteichoic acid (n=24), linked, unsubstituted + 24 UDPglucose ⇌ 24 proton + Isopentadecanoyllipoteichoic acid (n=24), linked, glucose substituted + 24 UDP in the cytosol. Isopentadecanoyl-lipoteichoic acid synthesis n=24 linked glucose substituted, encoded by 575595.3.peg.2036.
- Isohexadecanoyllipoteichoic acid (n=24), linked, unsubstituted + 24 UDPglucose ⇌ 24 proton + Isohexadecanoyllipoteichoic acid (n=24), linked, glucose substituted + 24 UDP in the cytosol. Isohexadecanoyl-lipoteichoic acid synthesis n=24 linked glucose substituted, encoded by 575595.3.peg.2036.
- Isoheptadecanoyllipoteichoic acid (n=24), linked, unsubstituted + 24 UDPglucose ⇌ 24 proton + Isoheptadecanoyllipoteichoic acid (n=24), linked, glucose substituted + 24 UDP in the cytosol. Isoheptadecanoyl-lipoteichoic acid synthesis n=24 linked glucose substituted, encoded by 575595.3.peg.2036.
- 24 D-alanine + 24 ATP + Myristoyllipoteichoic acid (n=24), linked, unsubstituted → 24 AMP + 24 Water + Myristoyllipoteichoic acid (n=24), linked, D-alanine substituted + 24 Diphosphate in the cytosol. Myristoyl-lipoteichoic acid synthesis n=24 unlinked D-alanine substituted, encoded by 575595.3.peg.1105.
- 24 D-alanine + 24 ATP + Palmitoyllipoteichoic acid (n=24), linked, unsubstituted → 24 AMP + 24 Water + Palmitoyllipoteichoic acid (n=24), linked, D-alanine substituted + 24 Diphosphate in the cytosol. Palmitoyl-lipoteichoic acid synthesis n=24 unlinked D-alanine substituted, encoded by 575595.3.peg.1105.
- 24 D-alanine + 24 ATP + Stearoyllipoteichoic acid (n=24), linked, unsubstituted → 24 AMP + 24 Water + 24 Diphosphate + Stearoyllipoteichoic acid (n=24), linked, D-alanine substituted in the cytosol. Stearoyl-lipoteichoic acid synthesis n=24 unlinked D-alanine substituted, encoded by 575595.3.peg.1105.
- Anteisopentadecanoyllipoteichoic acid (n=24), linked, unsubstituted + 24 D-alanine + 24 ATP → Anteisopentadecanoyllipoteichoic acid (n=24), linked, D-alanine substituted + 24 AMP + 24 Water + 24 Diphosphate in the cytosol. Anteisopentadecanoyl-lipoteichoic acid synthesis n=24 unlinked D-alanine substituted, encoded by 575595.3.peg.1105.
- Anteisoheptadecanoyllipoteichoic acid (n=24), linked, unsubstituted + 24 D-alanine + 24 ATP → Anteisoheptadecanoyllipoteichoic acid (n=24), linked, D-alanine substituted + 24 AMP + 24 Water + 24 Diphosphate in the cytosol. Anteisoheptadecanoyl-lipoteichoic acid synthesis n=24 unlinked D-alanine substituted, encoded by 575595.3.peg.1105.
- 24 D-alanine + 24 ATP + Isotetradecanoyllipoteichoic acid (n=24), linked, unsubstituted → 24 AMP + 24 Water + Isotetradecanoyllipoteichoic acid (n=24), linked, D-alanine substituted + 24 Diphosphate in the cytosol. Isotetradecanoyl-lipoteichoic acid synthesis n=24 unlinked D-alanine substituted, encoded by 575595.3.peg.1105.
- 24 D-alanine + 24 ATP + Isopentadecanoyllipoteichoic acid (n=24), linked, unsubstituted → 24 AMP + 24 Water + Isopentadecanoyllipoteichoic acid (n=24), linked, D-alanine substituted + 24 Diphosphate in the cytosol. Isopentadecanoyl-lipoteichoic acid synthesis n=24 unlinked D-alanine substituted, encoded by 575595.3.peg.1105.
- 24 D-alanine + 24 ATP + Isohexadecanoyllipoteichoic acid (n=24), linked, unsubstituted → 24 AMP + 24 Water + Isohexadecanoyllipoteichoic acid (n=24), linked, D-alanine substituted + 24 Diphosphate in the cytosol. Isohexadecanoyl-lipoteichoic acid synthesis n=24 unlinked D-alanine substituted, encoded by 575595.3.peg.1105.
- 24 D-alanine + 24 ATP + Isoheptadecanoyllipoteichoic acid (n=24), linked, unsubstituted → 24 AMP + 24 Water + Isoheptadecanoyllipoteichoic acid (n=24), linked, D-alanine substituted + 24 Diphosphate in the cytosol. Isoheptadecanoyl-lipoteichoic acid synthesis n=24 unlinked D-alanine substituted, encoded by 575595.3.peg.1105.
- Myristoyllipoteichoic acid (n=24), linked, unsubstituted + 24 UDP-N-acetyl-alpha-D-glucosamine(2-) ⇌ 24 proton + Myristoyllipoteichoic acid (n=24), linked, N-acetyl-D-glucosamine + 24 UDP in the cytosol. myristoyl-lipoteichoic acid synthesis (n=24), linked, N-acetylglucosamine substituted, encoded by 575595.3.peg.101.
- Palmitoyllipoteichoic acid (n=24), linked, unsubstituted + 24 UDP-N-acetyl-alpha-D-glucosamine(2-) ⇌ 24 proton + Palmitoyllipoteichoic acid (n=24), linked, N-acetyl-D-glucosamine + 24 UDP in the cytosol. palmitoyl-lipoteichoic acid synthesis (n=24), linked, N-acetylglucosamine substituted, encoded by 575595.3.peg.101.
- Stearoyllipoteichoic acid (n=24), linked, unsubstituted + 24 UDP-N-acetyl-alpha-D-glucosamine(2-) ⇌ 24 proton + Stearoyllipoteichoic acid (n=24), linked, N-acetyl-D-glucosamine + 24 UDP in the cytosol. stearoyl-lipoteichoic acid synthesis (n=24), linked, N-acetylglucosamine substituted, encoded by 575595.3.peg.101.
- Anteisopentadecanoyllipoteichoic acid (n=24), linked, unsubstituted + 24 UDP-N-acetyl-alpha-D-glucosamine(2-) ⇌ Anteisopentadecanoyllipoteichoic acid (n=24), linked, N-acetyl-D-glucosamine + 24 proton + 24 UDP in the cytosol. anteisopentadecanoyl-lipoteichoic acid synthesis (n=24), linked, N-acetylglucosamine substituted, encoded by 575595.3.peg.101.
- Anteisoheptadecanoyllipoteichoic acid (n=24), linked, unsubstituted + 24 UDP-N-acetyl-alpha-D-glucosamine(2-) ⇌ Anteisoheptadecanoyllipoteichoic acid (n=24), linked, N-acetyl-D-glucosamine + 24 proton + 24 UDP in the cytosol. anteisoheptadecanoyl-lipoteichoic acid synthesis (n=24), linked, N-acetylglucosamine substituted, encoded by 575595.3.peg.101.
- Isotetradecanoyllipoteichoic acid (n=24), linked, unsubstituted + 24 UDP-N-acetyl-alpha-D-glucosamine(2-) ⇌ 24 proton + Isotetradecanoyllipoteichoic acid (n=24), linked, N-acetyl-D-glucosamine + 24 UDP in the cytosol. isotetradecanoyl-lipoteichoic acid synthesis (n=24), linked, N-acetylglucosamine substituted, encoded by 575595.3.peg.101.
- Isopentadecanoyllipoteichoic acid (n=24), linked, unsubstituted + 24 UDP-N-acetyl-alpha-D-glucosamine(2-) ⇌ 24 proton + Isopentadecanoyllipoteichoic acid (n=24), linked, N-acetyl-D-glucosamine + 24 UDP in the cytosol. isopentadecanoyl-lipoteichoic acid synthesis (n=24), linked, N-acetylglucosamine substituted, encoded by 575595.3.peg.101.
- Isohexadecanoyllipoteichoic acid (n=24), linked, unsubstituted + 24 UDP-N-acetyl-alpha-D-glucosamine(2-) ⇌ 24 proton + Isohexadecanoyllipoteichoic acid (n=24), linked, N-acetyl-D-glucosamine + 24 UDP in the cytosol. isohexadecanoyl-lipoteichoic acid synthesis (n=24), linked, N-acetylglucosamine substituted, encoded by 575595.3.peg.101.
- Isoheptadecanoyllipoteichoic acid (n=24), linked, unsubstituted + 24 UDP-N-acetyl-alpha-D-glucosamine(2-) ⇌ 24 proton + Isoheptadecanoyllipoteichoic acid (n=24), linked, N-acetyl-D-glucosamine + 24 UDP in the cytosol. isoheptadecanoyl-lipoteichoic acid synthesis (n=24), linked, N-acetylglucosamine substituted, encoded by 575595.3.peg.101.
- proton + Nicotinamide adenine dinucleotide phosphate - reduced + UDP-N-acetyl-3-O-(1-carboxyvinyl)-D-glucosamine → Nicotinamide adenine dinucleotide phosphate + UDP-N-acetylmuramate in the cytosol. UDP-N-acetylenolpyruvoylglucosamine reductase (EC 1.3.1.98), encoded by 575595.3.peg.376.
- L-alanine + ATP + UDP-N-acetylmuramate → ADP + proton + hydrogenphosphate + UDP-N-acetylmuramoyl-L-alanine in the cytosol. UDP-N-acetylmuramoyl-L-alanine synthetase (EC 6.3.2.8), encoded by 575595.3.peg.857.
- ATP + D-Glutamate + UDP-N-acetylmuramoyl-L-alanine → ADP + proton + hydrogenphosphate + UDP-N-acetylmuramoyl-L-alanyl-D-glutamate in the cytosol. UDP-N-acetylmuramoyl-L-alanyl-D-glutamate synthetase (EC 6.3.2.9), encoded by 575595.3.peg.948.
- meso-2,6-Diaminoheptanedioate + ATP + UDP-N-acetylmuramoyl-L-alanyl-D-glutamate → ADP + proton + hydrogenphosphate + UDP-N-acetylmuramoyl-L-alanyl-D-gamma-glutamyl-meso-2,6-diaminopimelate in the cytosol. UDP-N-acetylmuramoyl-L-alanyl-D-glutamyl-meso-2,6-diaminopimelate synthetase (EC 6.3.2.13), no gene assigned.
- D-Alanyl-D-alanine + ATP + UDP-N-acetylmuramoyl-L-alanyl-D-gamma-glutamyl-meso-2,6-diaminopimelate → ADP + proton + hydrogenphosphate + UDP-N-acetylmuramoyl-L-alanyl-D-glutamyl-meso-2,6-diaminopimeloyl-D-alanyl-D-alanine in the cytosol. UDP-N-acetylmuramoyl-L-alanyl-D-glutamyl-meso-2,6-diaminopimeloyl-D-alanyl-D-alanine synthetase (EC 6.3.2.10), encoded by 575595.3.peg.1631.
- Undecaprenyl phosphate + UDP-N-acetylmuramoyl-L-alanyl-D-glutamyl-meso-2,6-diaminopimeloyl-D-alanyl-D-alanine → Undecaprenyl-diphospho-N-acetylmuramoyl-L-alanyl-D-glutamyl-meso-2,6-diaminopimeloyl-D-alanyl-D-alanine + UMP in the cytosol. phospho-N-acetylmuramoyl-pentapeptide-transferase (meso-2,6-diaminopimelate) (EC 2.7.8.13), encoded by 575595.3.peg.947.
- UDP-N-acetyl-alpha-D-glucosamine(2-) + Undecaprenyl-diphospho-N-acetylmuramoyl-L-alanyl-D-glutamyl-meso-2,6-diaminopimeloyl-D-alanyl-D-alanine → proton + Undecaprenyl-diphospho-N-acetylmuramoyl-(N-acetylglucosamine)-L-ala-D-glu-meso-2,6-diaminopimeloyl-D-ala-D-ala + UDP in the cytosol. UDP-N-acetylglucosamine-N-acetylmuramyl-(pentapeptide)pyrophosphoryl-undecaprenol N-acetylglucosamine transferase (EC 2.4.1.227), encoded by 575595.3.peg.949.
- ATP + Ammonium + Undecaprenyl-diphospho-N-acetylmuramoyl-(N-acetylglucosamine)-L-ala-D-glu-meso-2,6-diaminopimeloyl-D-ala-D-ala → ADP + proton + hydrogenphosphate + Undecaprenyl-diphospho-N-acetylmuramoyl-(N-acetylglucosamine)-L-alanyl-D-glutaminyl-meso-2,6-diaminopimeloyl-D-alanyl-D-alanine in the cytosol. glutamine synthetase (uaagmda) (EC 6.3.1.2), encoded by 575595.3.peg.754.
- Peptidoglycan polymer (n-1 subunits) + proton + Undecaprenyl-diphospho-N-acetylmuramoyl-(N-acetylglucosamine)-L-ala-D-glu-meso-2,6-diaminopimeloyl-D-ala-D-ala → Peptidoglycan polymer (n subunits) + carbon dioxide + Undecaprenyl diphosphate in the cytosol. Peptidoglycan subunit synthesis, encoded by 575595.3.peg.407 or 575595.3.peg.876.
- Water + Undecaprenyl diphosphate → proton + hydrogenphosphate + Undecaprenyl phosphate in the cytosol. undecaprenyl-diphosphatase, no gene assigned.
- UDP-N-acetyl-alpha-D-glucosamine(2-) + Undecaprenyl phosphate → UMP + Undecaprenyl diphospho N-acetyl-glucosamine in the cytosol. UDP-N-acetylglucosamine:undecaprenylphosphate N-acetylglucosamine -1-phosphate transferase, encoded by 575595.3.peg.101.
- UDP-N-acetylmuramoyl-L-alanyl-gamma-D-glutamyl-L-lysyl-D-alanyl-D-alanine + Undecaprenyl phosphate → Undecaprenyl-diphospho-N-acetylmuramoyl-L-alanyl-gamma-D-glutamyl-L-lysyl-D-alanyl-D-alanine + UMP in the cytosol. phospho-N-acetylmuramoyl-pentapeptide-transferase (gamma-glutamate) (EC 2.7.8.13), encoded by 575595.3.peg.947.
- Undecaprenyl-diphospho-N-acetylmuramoyl-L-alanyl-gamma-D-glutamyl-L-lysyl-D-alanyl-D-alanine + UDP-N-acetyl-alpha-D-glucosamine(2-) → proton + Undecaprenyl-diphospho-N-acetylmuramoyl-(N-acetylglucosamine)-L-alanyl-gamma-D-glutamyl-L-lysyl-D-alanyl-D-alanine + UDP in the cytosol. UDP-N-acetylglucosamine-N-acetylmuramyl-(pentapeptide)pyrophosphoryl-undecaprenol N-acetylglucosamine transferase (EC 2.4.1.227), encoded by 575595.3.peg.949.
- ATP + Ammonium + Undecaprenyl-diphospho-N-acetylmuramoyl-(N-acetylglucosamine)-L-alanyl-gamma-D-glutamyl-L-lysyl-D-alanyl-D-alanine → ADP + proton + hydrogenphosphate + Undecaprenyl-diphospho-N-acetylmuramoyl-(N-acetylglucosamine)-L-alanyl-D-isoglutaminyl-L-lysyl-D-alanyl-D-alanine in the cytosol. glutamine synthetase (uaaGgla) (EC 6.3.1.2, 6.3.5.-), encoded by 575595.3.peg.754.
- Farnesyl diphosphate + 8 Isopentenyl diphosphate → 8 Diphosphate + Undecaprenyl diphosphate in the cytosol. Undecaprenyl diphosphate synthase (EC 2.5.1, 2.5.1.31, 2.5.1.), no gene assigned.
- 2-Octaprenyl-6-methoxy-1,4-benzoquinone + S-Adenosyl-L-methionine → 2-Octaprenyl-3-methyl-6-methoxy-1,4-benzoquinone + S-Adenosyl-L-homocysteine + proton in the cytosol. URFGTT (EC 2.1.1.163, 2.1.1.201), encoded by 575595.3.peg.1006.

Genes: 575595.3.peg.101, 575595.3.peg.1102, 575595.3.peg.1103, 575595.3.peg.1104, 575595.3.peg.1105, 575595.3.peg.1580, 575595.3.peg.754, 575595.3.peg.368, 575595.3.peg.538, 575595.3.peg.947, 575595.3.peg.407, 575595.3.peg.876, 575595.3.peg.113, 575595.3.peg.383, 575595.3.peg.2036, 575595.3.peg.975, 575595.3.peg.949, 575595.3.peg.948, 575595.3.peg.857, 575595.3.peg.376, 575595.3.peg.1631, 575595.3.peg.1006